One subsystem of PlantCoreMetabolism v1.3.0 (Toepfer-Lab/Metabolic_Plasticity_C4), a genome-scale metabolic model of an organism or community that the file does not name: 3 reactions.

1. RXN0-5224:NIL, EC 4.2.1.1
   H2O + CARBON-DIOXIDE <-> H2CO3 + H+  (cytoplasm)

2. RXN0-5224:NIL, EC 4.2.1.1
   H2O + CARBON-DIOXIDE <-> H2CO3 + H+  (plastid)

3. RXN0-5224:NIL, EC 4.2.1.1
   H2O + CARBON-DIOXIDE <-> H+ + H2CO3  (mitochondrion)

Subsystem: cyanatedegradation